Secondary Metabolites: Trehalose Biosynthesis and Metabolism (SMP0457439, PW476005)

Organism: Escherichia coli IAI39
Category: Metabolite Pathway / Metabolic
Propagated by homology from SMP0000984

Summary:
Threhalose biosynthesis begins with an Alpha-D-glucose-1-phosphate interacting with an ATP through a glucose-1-phosphate adenylyltransferase resulting in the release of a pyrophosphate and an ADP-glucose. The latter compound interacts in a reversible reaction with an amylose through a glycogen synthase resulting in the release of an ADP and an amylose. Amylose then interacts in a reversible reaction with 1,4-α-glucan branching enzyme resulting in a glycogen Glycogen can also be produced by a reversible reaction with Amylose through a maltodextrin phosphorylase, releasing a phosphate and a glycogen. Glycogen is then transformed into trehalose through a glycogen debranching enzyme. Alpha Alpha Trehalose can be degraded by reacting with with a water molecule through a cytoplasmic trehalase resulting in the release of a Beta-D-glucose and an Alpha-D-glucose.phosphorylated resulting in a Beta-D-glucose 6-phosphate. This compound is phosphorylated and can then join glycolysis Alpha Alpha Trehalose can be degraded in the periplasmic space by reacting with with a water molecule through a periplasmic trehalase resulting in the release of a Beta-D-glucose and an Alpha-D-glucose. The beta-D-glucose can be transported into the cytosol through a PTS permease where it is phosphorylated resulting in a Beta-D-glucose 6-phosphate. This compound can then join glycolysis

References:
PMID 3097003, PMID 9278503, PMID 16738553, PMID 15687211, PMID 8041620, PMID 9023215, PMID 9205837, PMID 3013861, PMID 1710760, PMID 2671658, PMID 8905232, PMID 6283313, PMID 3037809, PMID 1339262, PMID 1320612, PMID 6300111, PMID 3023349